Amino Acid Metabolism in an organism or community that the file does not name
Subsystem of SRR9205939.asm1 (Gibbons-Lab/2021_microbiome_course_data), a genome-scale metabolic model of an organism or community that the file does not name. It holds 52 reactions and 23 genes.
The model file names no subsystems; reactions are grouped by the subsystem or pathway that their identifiers have in BiGG, VMH, KEGG or MetaCyc, so a group may be only a fragment of its pathway.

reaction | equation | compartment | EC | gene rule | PMID
2ACLMM: 2-Acetolactate methylmutase | (S)-2-Acetolactate → 2-Oxo-3-hydroxyisovalerate | cytosol | - | k141_89_61 | -
KARA4: (R)-2,3-Dihydroxy-3-methylbutanoate:NADP+ oxidoreductase | (R)-2,3-Dihydroxy-3-methylbutanoate + Nicotinamide adenine dinucleotide phosphate ⇌ 2-Oxo-3-hydroxyisovalerate + H+ + Nicotinamide adenine dinucleotide phosphate - reduced | cytosol | - | k141_89_61 | -
2MBALDH: 2 methylbutanal dehydrogenase acid forming | 2 methylbutyraldehyde + H2O + Nicotinamide adenine dinucleotide ⇌ 2 methyl butanoic acid + 2 H+ + Nicotinamide adenine dinucleotide - reduced | cytosol | - | - | -
ACLS_b: Acetolactate synthase | (S)-2-Acetolactate + Thiamine diphosphate ⇌ Hydroxy ethyl Thiamin diphosphate + Pyruvate | cytosol | 2.2.1.6 | k141_89_58 | -
ACSERHS: O3-Acetyl-L-serine acetate-lyase (adding hydrogen sulfide) | O-Acetyl-L-serine + Reduced thioredoxin + Thiosulfate → Acetate + L-Cysteine + Sulfite + Oxidized thioredoxin + H+ | cytosol | - | k141_47_31 | -
ASPTA4: Aspartate transaminase | 2-Oxoglutarate + L-Cysteine → L-Glutamate + Mercaptopyruvate | cytosol | - | k141_28_26 | -
AMPEP5: Aminopeptidase | Ala L glu L + H2O ⇌ L-Alanine + L-Glutamate | cytosol | - | k141_89_138 | -
ALAD_L: L-alanine dehydrogenase | L-Alanine + H2O + Nicotinamide adenine dinucleotide → H+ + Nicotinamide adenine dinucleotide - reduced + Ammonium + Pyruvate | cytosol | 1.4.1.1 | k141_81_44 | -
AMPEP12: Aminopeptidase | Ala-Gln + H2O ⇌ L-Alanine + L-Glutamine | cytosol | - | k141_89_138 | -
AMPEP13: Aminopeptidase | Ala L asp L + H2O ⇌ L-Alanine + L-Aspartate | cytosol | - | k141_89_138 | -
AMPEP14: Aminopeptidase | H2O + H+ + Met L ala L C8H16N2O3S ⇌ L-Alanine + L-Methionine | cytosol | - | k141_89_138 | -
AMPEP2: Aminopeptidase | Ala-L-Thr-L + H2O ⇌ L-Alanine + L-Threonine | cytosol | - | k141_89_138 | -
AMPEP4: Aminopeptidase | L-alanylglycine + H2O ⇌ L-Alanine + Glycine | cytosol | - | k141_89_138 | -
AMPEP6: Aminopeptidase | Ala-Leu + H2O ⇌ L-Alanine + L-Leucine | cytosol | - | k141_89_138 | -
AMPEP7: Aminopeptidase | Ala-His + H2O ⇌ L-Alanine + L-Histidine | cytosol | - | k141_89_138 | -
GLYLEUAP: Gly-Leu aminopeptidase | Gly-Leu + H2O ⇌ Glycine + L-Leucine + H+ | cytosol | - | k141_89_138 | -
AMPEP1: Aminopeptidase | Gly asn L + H2O ⇌ L-Asparagine + Glycine | cytosol | - | k141_89_138 | -
AMPEP10: Aminopeptidase | Gly asp L + H2O ⇌ L-Aspartate + Glycine | cytosol | - | k141_89_138 | -
ARGSS2: Argininosuccinate synthase, reversible | L-Aspartate + ATP + L-Citrulline → AMP + N(omega)-(L-Arginino)succinate + Diphosphate + H+ | cytosol | - | k141_0_8 | -
LASP2OA: L-Aspartate 2-oxoglutarate aminotransferase | L-Arogenate + Oxaloacetate ⇌ L-Aspartate + Prephenate + H+ | cytosol | - | k141_6_3 | -
AMPEP3: Aminopeptidase | Gly-Gln + H2O ⇌ L-Glutamine + Glycine | cytosol | - | k141_89_138 | -
CBPS_1: Carbamoyl-phosphate synthase (glutamine-hydrolysing) | 2 ATP + L-Glutamine + H2O + Bicarbonate → 2 ADP + Carbamoyl phosphate + L-Glutamate + 2 H+ + Phosphate | cytosol | - | k141_87_188 and k141_87_189 | -
AMPEP8: Aminopeptidase | Gly glu L + H2O ⇌ L-Glutamate + Glycine | cytosol | - | k141_89_138 | -
AMPEP9: Aminopeptidase | Gly-Met + H2O ⇌ Glycine + L-Methionine | cytosol | - | k141_89_138 | -
GLYCYSAP: Gly-Cys aminopeptidase | Gly-Cys + H2O ⇌ L-Cysteine + Glycine + H+ | cytosol | - | k141_89_138 | -
GLYPHEAP: Gly-Phe aminopeptidase | Gly-Phe + H2O ⇌ Glycine + L-Phenylalanine + H+ | cytosol | - | k141_89_138 | -
GLYTYRAP: Gly-Try aminopeptidase | Gly-Tyr + H2O ⇌ Glycine + L-Tyrosine + H+ | cytosol | - | k141_89_138 | -
AMPEP11: Aminopeptidase | Gly pro L C7H12N2O3 + H2O → Glycine + H+ + L-Proline | cytosol | - | k141_89_138 | -
AMPEP16: Aminopeptidase | H2O + Lysine-glutamine-glycine tripeptide → L-Glutamate + Glycine + L-Lysine | cytosol | - | k141_89_138 | -
AMPEP17: Aminopeptidase | Glycine-glycine-glutamine tripeptide + H2O → L-Glutamine + 2 Glycine | cytosol | - | k141_89_138 | -
AMPEP18: Aminopeptidase | H2O + Serine-glutamine-glycine tripeptide → L-Glutamate + Glycine + L-Serine | cytosol | - | k141_89_138 | -
ASAD_1: Aspartate-semialdehyde dehydrogenase | 4-Phospho-L-aspartate + Nicotinamide adenine dinucleotide phosphate - reduced + H+ ⇌ L-Aspartate 4-semialdehyde + Nicotinamide adenine dinucleotide phosphate + Phosphate | cytosol | - | k141_56_34 | -
CSPMDDH: Carboxyspermidine dehydrogenase | L-Aspartate 4-semialdehyde + H+ + Nicotinamide adenine dinucleotide phosphate - reduced + Putrescine → Carboxyspermidine + H2O + Nicotinamide adenine dinucleotide phosphate | cytosol | 1.5.1.43 | k141_9_35 | -
CSPMDDC: Carboxynorspermidine decarboxylase | Carboxyspermidine + H+ → CO2 + Spermidine | cytosol | 4.1.1.96 | k141_37_8 | -
CYSGL: Cystathionine gamma-lyase | O-Acetyl-L-serine + L-Homocysteine → Acetate + L-Cystathionine + H+ | cytosol | - | k141_23_34 | -
DDPA_1: 3-deoxy-D-arabino-heptulosonate 7-phosphate synthetase | D-Erythrose 4-phosphate + H2O + Phosphoenolpyruvate → 2-Dehydro-3-deoxy-D-arabino-heptonate 7-phosphate + Phosphate | cytosol | - | k141_99_19 | -
HCITS: Homocitrate synthase | Acetyl-CoA + 2-Oxoglutarate + H2O + 2 H+ → Coenzyme A + 2 Hydroxybutane 1 2 4 tricarboxylate C7H7O7 | cytosol | - | k141_98_2 or k141_98_5 | -
IPMD_1: 3-isopropylmalate dehydrogenase | 3-Carboxy-2-hydroxy-4-methylpentanoate + Nicotinamide adenine dinucleotide → (2S)-2-isopropyl-3-oxosuccinate + H+ + Nicotinamide adenine dinucleotide - reduced | cytosol | - | k141_98_6 | -
IPMD2: (2S)-2-isopropyl-3-oxosuccinate decarboxylation (spontaneous) | (2S)-2-isopropyl-3-oxosuccinate + H+ → 4-Methyl-2-oxopentanoate + CO2 | cytosol | - | - | -
LDAPAT: LL-diaminopimelate aminotransferase | LL-2,6-Diaminoheptanedioate + 2-Oxoglutarate → L-Glutamate + H2O + H+ + 2,3,4,5-Tetrahydrodipicolinate | cytosol | 2.6.1.83 | k141_6_3 | -
LHISO: L-Histidinol NAD oxidoreductase | L-Histidinol + Nicotinamide adenine dinucleotide → H+ + L-Histidinal + Nicotinamide adenine dinucleotide - reduced | cytosol | - | k141_33_79 | -
LHIST: L-Histidinal NAD oxidoreductase | H2O + L-Histidinal + Nicotinamide adenine dinucleotide → 2 H+ + L-Histidine + Nicotinamide adenine dinucleotide - reduced | cytosol | - | k141_33_79 | -
PRATPP_1: Phosphoribosyl-ATP pyrophosphatase | H2O + 1-(5-Phosphoribosyl)-ATP → Diphosphate + 1-(5-Phosphoribosyl)-AMP + H+ | cytosol | - | k141_68_91 | -
PTAILE: 2 oxobutanoyl coa phosphotransacetylation | 2-Methylbutanoyl-CoA + Phosphate → 2 methylbutanoyl p + Coenzyme A | cytosol | - | k141_56_61 | -
ACKILE: 2 methylbutanoyl p acyl kinase | 2 methylbutanoyl p + ADP → 2 methyl butanoic acid + ATP | cytosol | - | k141_56_62 | -
PTALEU: Isovaleryl coa phosphotransacetylation | Isovaleryl-CoA + Phosphate → Coenzyme A + Isovaleryl phosphate | cytosol | - | k141_56_61 | -
ACKLEU: Isovaleryl p acyl kinase | ADP + Isovaleryl phosphate → 3 methylbutanoic acid + ATP | cytosol | - | k141_56_62 | -
PTAVAL: Isobutyryl phosphotransacetylase | Isobutyryl-CoA + Phosphate → Coenzyme A + Isobutyryl phosphate | cytosol | - | k141_56_61 | -
ACKVAL: Isobutyryl p acyl kinase | ADP + Isobutyryl phosphate → 2 methylpropanoic acid + ATP | cytosol | - | k141_56_62 | -
2MPAt6: 2 methylpropanoic acid transport H symport | 2 methylpropanoic acid [cytosol] + H+ [cytosol] ⇌ 2 methylpropanoic acid [extracellular space] + H+ [extracellular space] | several | - | - | -
SHKK_1: Shikimate kinase | ATP + Shikimate → ADP + Shikimate 5-phosphate + H+ | cytosol | - | k141_96_101 | -
STPT1: Phosphoserine:homoserine phosphotransferase | L-Homoserine + O-Phospho-L-serine → O-Phospho-L-homoserine + L-Serine | cytosol | - | - | -

Genes: k141_89_61, k141_56_62, k141_89_58, k141_47_31, k141_81_44, k141_89_138, k141_0_8, k141_56_34, k141_28_26, k141_87_188, k141_87_189, k141_37_8, k141_9_35, k141_23_34, k141_99_19, k141_98_2, k141_98_5, k141_98_6, k141_6_3, k141_33_79, k141_68_91, k141_56_61, k141_96_101